One subsystem of LPL_RA10 (Devlin-Moyer/macaw), a genome-scale metabolic model of Lactiplantibacillus plantarum WCFS1: 4 reactions and 3 genes.

- ATP + formate + H4PteGlun → ADP + FORMYL-THF-GLU-N + phosphate in the system. formate:tetrahydropteroylpolyglutamate ligase;formyltetrahydrofolate synthetase;formate--tetrahydrofolate ligase;formate:tetrahydrofolate ligase;formate-tetrahydrofolate ligase (EC 6.3.4.3), encoded by lp_1779.
- 5-10-METHENYL-THF-GLU-N + H2O ⇌ FORMYL-THF-GLU-N + H+ in the system. 5,10-methenyl-tetrahydropteroyl-[gamma-Glu] 5-hydrolase (decyclizing);methenyl tetrahydrofolate cyclohydrolase;5,10-methenyltetrahydrofolate 5-hydrolase (decyclizing);methenyltetrahydrofolate cyclohydrolase (EC 3.5.4.9), encoded by lp_1599.
- L-serine + H4PteGlun ⇌ glycine + (-)CH2H4folate + H2O in the system. 5,10-methylenetetrahydrofolate:glycine hydroxymethyltransferase;serine hydroxymethyltransferase (EC 2.1.2.1), encoded by lp_2375.
- (-)CH2H4folate + NADP+ ⇌ 5-10-METHENYL-THF-GLU-N + NADPH in the system. 5,10-methylenetetrahydrofolate:NADP+ oxidoreductase;methylenetetrahydrofolate dehydrogenase;NADP-dependent methylenetetrahydrofolate dehydrogenase;NADP-dependent methylene tetrahydrofolate dehydrogenase;NADP+-dependent methylenetetrahydrofolate dehydrogenase (EC 1.5.1.5), encoded by lp_1599.

Subsystem: folate transformations I